Microcystis_aeruginosa_PCC_9806_net_KBase_model (jackmeersman/ComputationalBiologyResearch): Arginine and proline metabolism
Organism: Microcystis aeruginosa PCC 9806
27 reactions and 25 genes.
The model file names no subsystems; reactions are grouped by the subsystem or pathway that their identifiers have in BiGG, VMH, KEGG or MetaCyc, so a group may be only a fragment of its pathway.

1. Creatinine iminohydrolase (rxn02090_c0), EC 3.5.4.1, 3.5.4.21
   H2O + H+ + Creatinine <=> NH3 + N-Methylhydantoin  (cytosol_0)
   Genes: kb|g.24953.CDS.2753

2. 1-Pyrroline-4-hydroxy-2-carboxylate aminohydrolase (decyclizing) (rxn01635_c0), EC 3.5.4.22
   NH3 + 2,5-Dioxopentanoate => H2O + H+ + 1-Pyrroline-4-hydroxy-2-carboxylate  (cytosol_0)
   Genes: kb|g.24953.CDS.3753

3. gamma-glutamyl-gamma aminobutyric acid dehydrogenase (rxn05127_c0), EC 1.2.1.-
   H2O + NADP + gamma-glutamyl-gamma-butyraldehyde => NADPH + 2 H+ + gamma-Glutamyl-GABA  (cytosol_0)
   Genes: kb|g.24953.CDS.798

4. Proline dehydrogenase (rxn09188_c0), EC 1.5.99.8
   FAD + L-Proline <=> FADH2 + 1-Pyrroline-5-carboxylate  (cytosol_0)
   Genes: kb|g.24953.CDS.2327

5. L-Proline:NADP+ 5-oxidoreductase (rxn00931_c0), EC 1.5.1.2
   NADP + L-Proline <=> NADPH + 2 H+ + 1-Pyrroline-5-carboxylate  (cytosol_0)
   Genes: kb|g.24953.CDS.435

6. L-Proline:NAD+ 5-oxidoreductase (rxn00929_c0), EC 1.5.1.2
   NAD + L-Proline <=> NADH + 2 H+ + 1-Pyrroline-5-carboxylate  (cytosol_0)
   Genes: kb|g.24953.CDS.435

7. N2-Acetyl-L-ornithine:2-oxoglutarate aminotransferase (rxn01637_c0), EC 2.6.1.11
   2-Oxoglutarate + N-Acetylornithine <=> L-Glutamate + 2-Acetamido-5-oxopentanoate  (cytosol_0)
   Genes: kb|g.24953.CDS.3104 or kb|g.24953.CDS.3620

8. ATP:L-glutamate 5-phosphotransferase (rxn00179_c0), EC 2.7.2.11
   ATP + L-Glutamate <=> ADP + L-Glutamyl 5-phosphate  (cytosol_0)
   Genes: kb|g.24953.CDS.4010

9. L glutamate 5 semialdehyde NADP 5 oxidoreductase phosphorylating (rxn02373_c0), EC 1.2.1.41
   NADPH + H+ + L-Glutamyl 5-phosphate => NADP + Phosphate + L-Glutamate5-semialdehyde  (cytosol_0)
   Genes: kb|g.24953.CDS.1109 or kb|g.24953.CDS.2663

10. L-glutamate 5-semialdehyde dehydratase (spontaneous) (rxn02374_c0)
   L-Glutamate5-semialdehyde => H2O + H+ + 1-Pyrroline-5-carboxylate  (cytosol_0)
   Genes: unknown gene

11. L-Glutamate 5-semialdehyde:NAD+ oxidoreductase (rxn00183_c0), EC 1.2.1.88, 1.5.1.12
   H2O + NAD + L-Glutamate5-semialdehyde => NADH + L-Glutamate + 2 H+  (cytosol_0)
   Genes: kb|g.24953.CDS.2327

12. Acetyl-CoA:L-glutamate N-acetyltransferase (rxn00192_c0), EC 2.3.1.1
   Acetyl-CoA + L-Glutamate => CoA + H+ + N-Acetyl-L-glutamate  (cytosol_0)
   Genes: kb|g.24953.CDS.3429

13. N2-Acetyl-L-ornithine:L-glutamate N-acetyltransferase (rxn01636_c0), EC 2.3.1.35
   L-Glutamate + N-Acetylornithine <=> Ornithine + N-Acetyl-L-glutamate  (cytosol_0)
   Genes: kb|g.24953.CDS.3429

14. L ornithine carboxy lyase putrescine forming (rxn00470_c0), EC 4.1.1.17
   Ornithine + H+ => CO2 + Putrescine  (cytosol_0)
   Genes: kb|g.24953.CDS.2546

15. N2-Acetyl-L-ornithine amidohydrolase (rxn00469_c0), EC 3.5.1.14, 3.5.1.16
   H2O + N-Acetylornithine <=> Acetate + Ornithine  (cytosol_0)
   Genes: kb|g.24953.CDS.1569 or kb|g.24953.CDS.3092

16. L Arginine 4 aminobutanoate amidinotransferase (rxn01461_c0), EC 2.1.4.1
   L-Arginine + GABA <=> Ornithine + 4-Guanidinobutanoate  (cytosol_0)
   Genes: kb|g.24953.CDS.3694

17. Carbamoyl-phosphate:L-ornithine carbamoyltransferase (rxn01019_c0), EC 2.1.3.3
   Ornithine + Carbamoylphosphate => Phosphate + H+ + Citrulline  (cytosol_0)
   Genes: kb|g.24953.CDS.1510

18. 4-Guanidinobutanoate amidinohydrolase (rxn01462_c0), EC 3.5.3.7
   H2O + 4-Guanidinobutanoate <=> Urea + GABA  (cytosol_0)
   Genes: kb|g.24953.CDS.2072

19. ATP:N-acetyl-L-glutamate 5-phosphotransferase (rxn01917_c0), EC 2.7.2.8
   ATP + N-Acetyl-L-glutamate <=> ADP + n-acetylglutamyl-phosphate  (cytosol_0)
   Genes: ((kb|g.24953.CDS.2768)) or ((kb|g.24953.CDS.2768))

20. N acetyl L glutamate 5 semialdehyde NADP 5 oxidoreductase phosphrylating (rxn02465_c0), EC 1.2.1.38
   NADPH + H+ + n-acetylglutamyl-phosphate => NADP + Phosphate + 2-Acetamido-5-oxopentanoate  (cytosol_0)
   Genes: kb|g.24953.CDS.3576

21. L arginine carboxy lyase agmatine forming (rxn00405_c0), EC 4.1.1.19
   L-Arginine + H+ => CO2 + Agmatine  (cytosol_0)
   Genes: kb|g.24953.CDS.991

22. Agmatine amidinohydrolase (rxn00858_c0), EC 3.5.3.11
   H2O + Agmatine => Urea + Putrescine  (cytosol_0)
   Genes: kb|g.24953.CDS.3483 or kb|g.24953.CDS.2157

23. carbamoyl-phosphate:N2-acetyl-L-ornithine carbamoyltransferase (rxn05012_c0), EC 2.1.3.9
   Carbamoylphosphate + N-Acetylornithine => Phosphate + H+ + N-Acetyl-L-citrulline  (cytosol_0)
   Genes: kb|g.24953.CDS.2645 or kb|g.24953.CDS.789

24. trans 4 Hydroxy L proline acceptor oxidoreductase (rxn02359_c0), EC 1.5.-.-
   FAD + trans-4-Hydroxy-L-proline <=> FADH2 + 3-Hydroxy-L-1-pyrroline-5-carboxylate  (cytosol_0)
   Genes: kb|g.24953.CDS.2327

25. 4-Aminobutyraldehyde:NAD+ oxidoreductase (rxn01459_c0), EC 1.2.1.3
   H2O + NADP + 4-Aminobutanal => NADPH + 2 H+ + GABA  (cytosol_0)
   Genes: kb|g.24953.CDS.3405

26. 4-aminobutanal:NAD+ 1-oxidoreductase (rxn01851_c0), EC 1.2.1.-, 1.2.1.19, 1.2.1.3
   H2O + NAD + 4-Aminobutanal => NADH + 2 H+ + GABA  (cytosol_0)
   Genes: ((kb|g.24953.CDS.3405)) or ((kb|g.24953.CDS.798))

27. rxn05126 (rxn05126_c0), EC 1.2.1.-
   H2O + NAD + gamma-glutamyl-gamma-butyraldehyde => NADH + 2 H+ + gamma-Glutamyl-GABA  (cytosol_0)
   Genes: kb|g.24953.CDS.798

Genes: kb|g.24953.CDS.4010, kb|g.24953.CDS.3429, kb|g.24953.CDS.2753, kb|g.24953.CDS.2546, kb|g.24953.CDS.3753, kb|g.24953.CDS.798, kb|g.24953.CDS.2327, kb|g.24953.CDS.3104, kb|g.24953.CDS.3620, kb|g.24953.CDS.991, kb|g.24953.CDS.2072, kb|g.24953.CDS.2768, kb|g.24953.CDS.435, kb|g.24953.CDS.2645, kb|g.24953.CDS.789, kb|g.24953.CDS.1569, kb|g.24953.CDS.3092, kb|g.24953.CDS.3483, kb|g.24953.CDS.2157, kb|g.24953.CDS.3694, kb|g.24953.CDS.3405, kb|g.24953.CDS.1109, kb|g.24953.CDS.2663, kb|g.24953.CDS.3576, kb|g.24953.CDS.1510